Lactobacillus kunkeei strain FF30-6 (Tjmoutinho/Lactobacillus): Pyruvate metabolism
Organism: Apilactobacillus kunkeei
7 reactions and 7 genes.
The model file names no subsystems; reactions are grouped by the subsystem or pathway that their identifiers have in BiGG, VMH, KEGG or MetaCyc, so a group may be only a fragment of its pathway.

1. (R)-Lactate:ferricytochrome-c 2-oxidoreductase (rxn00146_c), EC 1.1.2.4
   2 Cytochrome c3+ + D-Lactate ⇌ Pyruvate + 2 H+ + 2 Cytochrome c2+  (cytosol)
   Genes: 148814_._25_._peg_._109 or 148814_._25_._peg_._712

2. (R)-Lactate:NAD+ oxidoreductase (rxn00500_c), EC 1.1.1.28
   NAD + D-Lactate ⇌ NADH + Pyruvate + H+  (cytosol)
   Genes: (148814_._25_._peg_._109 or 148814_._25_._peg_._712) or (148814_._25_._peg_._109 or 148814_._25_._peg_._712)

3. (S)-Lactate:ferricytochrome-c 2-oxidoreductase (rxn00145_c), EC 1.1.2.3
   2 Cytochrome c3+ + L-Lactate ⇌ Pyruvate + 2 H+ + 2 Cytochrome c2+  (cytosol)
   Genes: 148814_._25_._peg_._1272 or 148814_._25_._peg_._942

4. phosphate:oxaloacetate carboxy-lyase (adding phosphate;phosphoenolpyruvate-forming) (rxn00251_c), EC 4.1.1.31
   Phosphate + Oxaloacetate + H+ ⇌ H2O + CO2 + Phosphoenolpyruvate  (cytosol)
   Genes: 148814_._25_._peg_._1140

5. oxaloacetate carboxy-lyase (pyruvate-forming) (rxn00162_c), EC 1.1.1.38, 1.1.1.40, 4.1.1.112
   Oxaloacetate + H+ → CO2 + Pyruvate  (cytosol)
   Genes: 148814_._25_._peg_._1350

6. (S)-malate:NAD+ oxidoreductase (decarboxylating) (rxn00159_c), EC 1.1.1.38, 1.1.1.39
   NAD + L-Malate → NADH + CO2 + Pyruvate  (cytosol)
   Genes: 148814_._25_._peg_._610

7. 2-Oxopropanal:NADP+ oxidoreductase (rxn00150_c), EC 1.2.1.49
   H2O + NADP + 2-Oxopropanal → NADPH + Pyruvate + 2 H+  (cytosol)

Genes: 148814_._25_._peg_._109, 148814_._25_._peg_._712, 148814_._25_._peg_._1140, 148814_._25_._peg_._1350, 148814_._25_._peg_._1272, 148814_._25_._peg_._942, 148814_._25_._peg_._610